Pathway: Metabolic pathways - Candidatus Sarcina troglodytae (part 2 of 4)
KEGG pathway sarj01100
Organism: Candidatus Sarcina troglodytae (Prokaryotes > Bacteria > Clostridia > Sarcina)
Genes are placed on KEGG's reference pathway by orthology. The organism may not use every step.

Glycogen degradation, glycogen => glucose-6P (module M00855, complete in this genome)
(1) Starch <=> D-Glucose 1-phosphate. Starch + Orthophosphate <=> Amylose + D-Glucose 1-phosphate (R02111, EC 2.4.1.1). Catalysed by glycogen phosphorylase: HH195_01200; 4-alpha-glucanotransferase: malQ (HH195_09465); pullulanase: pulA (HH195_02525), pulA (HH195_04355), pulA (HH195_05250).
(2) D-Glucose 1-phosphate <=> D-Glucose 6-phosphate (R08639, EC 5.4.2.2). Catalysed by phosphoglucomutase: HH195_07560.

Tetrahydrofolate biosynthesis, GTP => THF (module M00126, partly present)
(1) GTP <=> Formamidopyrimidine nucleoside triphosphate. Reaction R00428 (folE), as in step 1 of module M00988.
(2) Formamidopyrimidine nucleoside triphosphate <=> 2,5-Diaminopyrimidine nucleoside triphosphate. Reaction R05046 (folE), as in step 2 of module M00988.
(3) 2,5-Diaminopyrimidine nucleoside triphosphate <=> 2,5-Diamino-6-(5'-triphosphoryl-3',4'-trihydroxy-2'-oxopentyl)-amino-4-oxopyrimidine. Reaction R05048 (folE), as in step 3 of module M00988.
(4) 2,5-Diamino-6-(5'-triphosphoryl-3',4'-trihydroxy-2'-oxopentyl)-amino-4-oxopyrimidine <=> 7,8-Dihydroneopterin 3'-triphosphate. Reaction R04639 (folE), as in step 4 of module M00988.
(5) 7,8-Dihydroneopterin 3'-triphosphate <=> Dihydroneopterin phosphate. Reaction R04638. No gene is listed for this step.
(6) Dihydroneopterin phosphate <=> 7,8-Dihydroneopterin. Reaction R04621. No gene is listed for this step.
(7) 7,8-Dihydroneopterin <=> 6-(Hydroxymethyl)-7,8-dihydropterin. 7,8-Dihydroneopterin <=> Glycolaldehyde + 6-(Hydroxymethyl)-7,8-dihydropterin (R03504, EC 4.1.2.25). Catalysed by dihydroneopterin aldolase / 2-amino-4-hydroxy-6-hydroxymethyldihydropteridine diphosphokinase: folK (HH195_06075).
(8) 6-(Hydroxymethyl)-7,8-dihydropterin <=> 6-Hydroxymethyl-7,8-dihydropterin diphosphate. ATP + 6-(Hydroxymethyl)-7,8-dihydropterin <=> AMP + 6-Hydroxymethyl-7,8-dihydropterin diphosphate (R03503, EC 2.7.6.3). Catalysed by dihydroneopterin aldolase / 2-amino-4-hydroxy-6-hydroxymethyldihydropteridine diphosphokinase: folK.
(9) From the product of step 7: 6-(Hydroxymethyl)-7,8-dihydropterin <=> Dihydropteroate. 6-(Hydroxymethyl)-7,8-dihydropterin + 4-Aminobenzoate <=> Dihydropteroate + H2O (R03066, EC 2.5.1.15). Catalysed by dihydropteroate synthase: folP (HH195_06080).
(10) From the product of step 8: 6-Hydroxymethyl-7,8-dihydropterin diphosphate <=> Dihydropteroate. 6-Hydroxymethyl-7,8-dihydropterin diphosphate + 4-Aminobenzoate <=> Diphosphate + Dihydropteroate (R03067, EC 2.5.1.15). Catalysed by dihydropteroate synthase: folP.
(11) Dihydropteroate <=> Dihydrofolate. ATP + Dihydropteroate + L-Glutamate <=> ADP + Orthophosphate + Dihydrofolate (R02237, EC 6.3.2.12, 6.3.2.17). Catalysed by dihydrofolate synthase / folylpolyglutamate synthase: HH195_07860.
(12) Dihydrofolate <=> Tetrahydrofolate. Tetrahydrofolate + NAD+ <=> Dihydrofolate + NADH + H+ (R00936, EC 1.5.1.3). Catalysed by dihydrofolate reductase: HH195_00380. Alternatively: Tetrahydrofolate + NADP+ <=> Dihydrofolate + NADPH + H+ (R00939, EC 1.5.1.3). Catalysed by dihydrofolate reductase: HH195_00380.

De novo purine biosynthesis, PRPP + glutamine => IMP (module M00048, partly present)
(1) 5-Phospho-alpha-D-ribose 1-diphosphate + L-Glutamine <=> 5-Phosphoribosylamine. 5-Phosphoribosylamine + Diphosphate + L-Glutamate <=> L-Glutamine + 5-Phospho-alpha-D-ribose 1-diphosphate + H2O (R01072, EC 2.4.2.14). Catalysed by amidophosphoribosyltransferase: HH195_04555.
(2) 5-Phosphoribosylamine <=> 5'-Phosphoribosylglycinamide. ATP + 5-Phosphoribosylamine + Glycine <=> ADP + Orthophosphate + 5'-Phosphoribosylglycinamide (R04144, EC 6.3.4.13). Catalysed by phosphoribosylamine---glycine ligase: purD (HH195_04575).
(3) 5'-Phosphoribosylglycinamide <=> 5'-Phosphoribosyl-N-formylglycinamide. 10-Formyltetrahydrofolate + 5'-Phosphoribosylglycinamide <=> Tetrahydrofolate + 5'-Phosphoribosyl-N-formylglycinamide (R04325, EC 2.1.2.2). Catalysed by phosphoribosylglycinamide formyltransferase 1: HH195_04565.
(4) 5'-Phosphoribosyl-N-formylglycinamide <=> 2-(Formamido)-N1-(5'-phosphoribosyl)acetamidine. ATP + 5'-Phosphoribosyl-N-formylglycinamide + L-Glutamine + H2O <=> ADP + Orthophosphate + 2-(Formamido)-N1-(5'-phosphoribosyl)acetamidine + L-Glutamate (R04463, EC 6.3.5.3). Catalysed by phosphoribosylformylglycinamidine synthase: HH195_04540.
(5) 2-(Formamido)-N1-(5'-phosphoribosyl)acetamidine <=> Aminoimidazole ribotide. ATP + 2-(Formamido)-N1-(5'-phosphoribosyl)acetamidine <=> ADP + Orthophosphate + Aminoimidazole ribotide (R04208, EC 6.3.3.1). Catalysed by phosphoribosylformylglycinamidine cyclo-ligase: HH195_04560.
(6) Aminoimidazole ribotide <=> 5-Carboxyamino-1-(5-phospho-D-ribosyl)imidazole. Reaction R07404. No gene is listed for this step.
(7) 5-Carboxyamino-1-(5-phospho-D-ribosyl)imidazole <=> 1-(5-Phospho-D-ribosyl)-5-amino-4-imidazolecarboxylate (R07405, EC 5.4.99.18). Catalysed by 5-(carboxyamino)imidazole ribonucleotide mutase: purE (HH195_04545).
(8) 1-(5-Phospho-D-ribosyl)-5-amino-4-imidazolecarboxylate <=> 1-(5'-Phosphoribosyl)-5-amino-4-(N-succinocarboxamide)-imidazole. ATP + 1-(5-Phospho-D-ribosyl)-5-amino-4-imidazolecarboxylate + L-Aspartate <=> ADP + Orthophosphate + 1-(5'-Phosphoribosyl)-5-amino-4-(N-succinocarboxamide)-imidazole (R04591, EC 6.3.2.6). Catalysed by phosphoribosylaminoimidazole-succinocarboxamide synthase: HH195_04550.
(9) 1-(5'-Phosphoribosyl)-5-amino-4-(N-succinocarboxamide)-imidazole <=> 1-(5'-Phosphoribosyl)-5-amino-4-imidazolecarboxamide. 1-(5'-Phosphoribosyl)-5-amino-4-(N-succinocarboxamide)-imidazole <=> Fumarate + 1-(5'-Phosphoribosyl)-5-amino-4-imidazolecarboxamide (R04559, EC 4.3.2.2). Catalysed by adenylosuccinate lyase: HH195_06635.
(10) 1-(5'-Phosphoribosyl)-5-amino-4-imidazolecarboxamide <=> 1-(5'-Phosphoribosyl)-5-formamido-4-imidazolecarboxamide. 10-Formyltetrahydrofolate + 1-(5'-Phosphoribosyl)-5-amino-4-imidazolecarboxamide <=> Tetrahydrofolate + 1-(5'-Phosphoribosyl)-5-formamido-4-imidazolecarboxamide (R04560, EC 2.1.2.3). Catalysed by phosphoribosylaminoimidazolecarboxamide formyltransferase / IMP cyclohydrolase: purH (HH195_04570).
(11) 1-(5'-Phosphoribosyl)-5-formamido-4-imidazolecarboxamide <=> IMP. IMP + H2O <=> 1-(5'-Phosphoribosyl)-5-formamido-4-imidazolecarboxamide (R01127, EC 3.5.4.10). Catalysed by phosphoribosylaminoimidazolecarboxamide formyltransferase / IMP cyclohydrolase: purH.

Lysine biosynthesis, succinyl-DAP pathway, aspartate => lysine (module M00016, partly present)
(1) L-Aspartate <=> 4-Phospho-L-aspartate. Reaction R00480 (HH195_05275, dapG), as in step 1 of module M00018.
(2) 4-Phospho-L-aspartate <=> L-Aspartate 4-semialdehyde. Reaction R02291 (HH195_07810), as in step 2 of module M00018.
(3) L-Aspartate 4-semialdehyde <=> (2S,4S)-4-Hydroxy-2,3,4,5-tetrahydrodipicolinate. L-Aspartate 4-semialdehyde + Pyruvate <=> (2S,4S)-4-Hydroxy-2,3,4,5-tetrahydrodipicolinate + H2O (R10147, EC 4.3.3.7). Catalysed by 4-hydroxy-tetrahydrodipicolinate synthase: HH195_07815.
(4) (2S,4S)-4-Hydroxy-2,3,4,5-tetrahydrodipicolinate <=> 2,3,4,5-Tetrahydrodipicolinate. 2,3,4,5-Tetrahydrodipicolinate + NAD+ + H2O <=> (2S,4S)-4-Hydroxy-2,3,4,5-tetrahydrodipicolinate + NADH + H+ (R04198, EC 1.17.1.8). Catalysed by 4-hydroxy-tetrahydrodipicolinate reductase: HH195_07820. Alternatively: 2,3,4,5-Tetrahydrodipicolinate + NADP+ + H2O <=> (2S,4S)-4-Hydroxy-2,3,4,5-tetrahydrodipicolinate + NADPH + H+ (R04199, EC 1.17.1.8). Catalysed by 4-hydroxy-tetrahydrodipicolinate reductase: HH195_07820.
(5) 2,3,4,5-Tetrahydrodipicolinate <=> N-Succinyl-2-L-amino-6-oxoheptanedioate. Succinyl-CoA + 2,3,4,5-Tetrahydrodipicolinate + H2O <=> CoA + N-Succinyl-2-L-amino-6-oxoheptanedioate (R04365, EC 2.3.1.117). Catalysed by 2,3,4,5-tetrahydropyridine-2,6-dicarboxylate N-succinyltransferase: dapD (HH195_07835).
(6) N-Succinyl-2-L-amino-6-oxoheptanedioate <=> N-Succinyl-LL-2,6-diaminoheptanedioate. Reaction R04475. No gene is listed for this step.
(7) N-Succinyl-LL-2,6-diaminoheptanedioate <=> LL-2,6-Diaminoheptanedioate. Reaction R02734. No gene is listed for this step.
(8) LL-2,6-Diaminoheptanedioate <=> meso-2,6-Diaminoheptanedioate (R02735, EC 5.1.1.7). Catalysed by diaminopimelate epimerase: HH195_07430.
(9) meso-2,6-Diaminoheptanedioate <=> L-Lysine. meso-2,6-Diaminoheptanedioate <=> L-Lysine + CO2 (R00451, EC 4.1.1.20). Catalysed by diaminopimelate decarboxylase: lysA (HH195_01740).

Methionine biosynthesis, aspartate => homoserine => methionine (module M00017, partly present)
(1) L-Aspartate <=> 4-Phospho-L-aspartate. Reaction R00480 (HH195_05275, dapG), as in step 1 of module M00018.
(2) 4-Phospho-L-aspartate <=> L-Aspartate 4-semialdehyde. Reaction R02291 (HH195_07810), as in step 2 of module M00018.
(3) L-Aspartate 4-semialdehyde <=> L-Homoserine. Reaction R01773 (HH195_05820), as in step 3 of module M00018. Alternatively: Reaction R01775 (HH195_05820), as in step 3 of module M00018.
(4) L-Homoserine <=> O-Succinyl-L-homoserine. Succinyl-CoA + L-Homoserine <=> CoA + O-Succinyl-L-homoserine (R01777, EC 2.3.1.46). Catalysed by homoserine O-succinyltransferase/O-acetyltransferase: HH195_10560.
(5) O-Succinyl-L-homoserine <=> L-Cystathionine. Reaction R03260. No gene is listed for this step.
(6) From the product of step 3: L-Homoserine <=> O-Phospho-L-homoserine. Reaction R01771 (HH195_05815), as in step 4 of module M00018.
(7) O-Phospho-L-homoserine <=> L-Cystathionine. Reaction R13363. No gene is listed for this step.
(8) L-Cystathionine <=> L-Homocysteine. L-Cystathionine + H2O <=> L-Homocysteine + Ammonia + Pyruvate (R01286, EC 4.4.1.13). Catalysed by cysteine-S-conjugate beta-lyase: HH195_10770.
(9) L-Homocysteine <=> L-Methionine. 5-Methyltetrahydrofolate + L-Homocysteine <=> Tetrahydrofolate + L-Methionine (R00946, EC 2.1.1.13). Catalysed by 5-methyltetrahydrofolate--homocysteine methyltransferase: HH195_06515.

C5 isoprenoid biosynthesis, non-mevalonate pathway (module M00096, partly present)
(1) D-Glyceraldehyde 3-phosphate + Pyruvate <=> 1-Deoxy-D-xylulose 5-phosphate. Pyruvate + D-Glyceraldehyde 3-phosphate <=> 1-Deoxy-D-xylulose 5-phosphate + CO2 (R05636, EC 2.2.1.7). Catalysed by 1-deoxy-D-xylulose-5-phosphate synthase: HH195_02405, HH195_05055, HH195_07300.
(2) 1-Deoxy-D-xylulose 5-phosphate <=> 2-C-Methyl-D-erythritol 4-phosphate. 2-C-Methyl-D-erythritol 4-phosphate + NADP+ <=> 1-Deoxy-D-xylulose 5-phosphate + NADPH + H+ (R05688, EC 1.1.1.267). Catalysed by 1-deoxy-D-xylulose-5-phosphate reductoisomerase: HH195_06765.
(3) 2-C-Methyl-D-erythritol 4-phosphate <=> 4-(Cytidine 5'-diphospho)-2-C-methyl-D-erythritol. 2-C-Methyl-D-erythritol 4-phosphate + CTP <=> 4-(Cytidine 5'-diphospho)-2-C-methyl-D-erythritol + Diphosphate (R05633, EC 2.7.7.60). Catalysed by 2-C-methyl-D-erythritol 4-phosphate cytidylyltransferase: ispD (HH195_09875).
(4) 4-(Cytidine 5'-diphospho)-2-C-methyl-D-erythritol <=> 2-Phospho-4-(cytidine 5'-diphospho)-2-C-methyl-D-erythritol. 4-(Cytidine 5'-diphospho)-2-C-methyl-D-erythritol + ATP <=> 2-Phospho-4-(cytidine 5'-diphospho)-2-C-methyl-D-erythritol + ADP (R05634, EC 2.7.1.148). Catalysed by 4-diphosphocytidyl-2-C-methyl-D-erythritol kinase: HH195_08965.
(5) 2-Phospho-4-(cytidine 5'-diphospho)-2-C-methyl-D-erythritol <=> 2-C-Methyl-D-erythritol 2,4-cyclodiphosphate. 2-Phospho-4-(cytidine 5'-diphospho)-2-C-methyl-D-erythritol <=> 2-C-Methyl-D-erythritol 2,4-cyclodiphosphate + CMP (R05637, EC 4.6.1.12). Catalysed by 2-C-methyl-D-erythritol 2,4-cyclodiphosphate synthase: HH195_09345.
(6) 2-C-Methyl-D-erythritol 2,4-cyclodiphosphate <=> 1-Hydroxy-2-methyl-2-butenyl 4-diphosphate. 2-C-Methyl-D-erythritol 2,4-cyclodiphosphate + 2 Reduced ferredoxin <=> 1-Hydroxy-2-methyl-2-butenyl 4-diphosphate + H2O + 2 Oxidized ferredoxin (R08689, EC 1.17.7.1). Catalysed by (E)-4-hydroxy-3-methylbut-2-enyl-diphosphate synthase: ispG (HH195_06755). Alternatively: 1-Hydroxy-2-methyl-2-butenyl 4-diphosphate + H2O + Oxidized flavodoxin <=> 2-C-Methyl-D-erythritol 2,4-cyclodiphosphate + Reduced flavodoxin (R10859, EC 1.17.7.3). Catalysed by (E)-4-hydroxy-3-methylbut-2-enyl-diphosphate synthase: ispG.
(7) 1-Hydroxy-2-methyl-2-butenyl 4-diphosphate <=> Isopentenyl diphosphate. 1-Hydroxy-2-methyl-2-butenyl 4-diphosphate + 2 Reduced ferredoxin + 2 H+ <=> Isopentenyl diphosphate + 2 Oxidized ferredoxin + H2O (R05884, EC 1.17.7.4). Catalysed by 4-hydroxy-3-methylbut-2-en-1-yl diphosphate reductase: HH195_05200.
(8) Isopentenyl diphosphate <=> Dimethylallyl diphosphate. Reaction R01123. No gene is listed for this step.

Siroheme biosynthesis, glutamyl-tRNA => siroheme (module M00846, partly present)
(1) L-Glutamyl-tRNA(Glu) <=> (S)-4-Amino-5-oxopentanoate. L-Glutamyl-tRNA(Glu) + NADPH + H+ <=> (S)-4-Amino-5-oxopentanoate + tRNA(Glu) + NADP+ (R04109, EC 1.2.1.70). Catalysed by glutamyl-tRNA reductase: HH195_05605.
(2) (S)-4-Amino-5-oxopentanoate <=> 5-Aminolevulinate. 5-Aminolevulinate <=> (S)-4-Amino-5-oxopentanoate (R02272, EC 5.4.3.8). Catalysed by glutamate-1-semialdehyde 2,1-aminomutase: hemL (HH195_04235).
(3) 5-Aminolevulinate <=> Porphobilinogen. 2 5-Aminolevulinate <=> Porphobilinogen + 2 H2O (R00036, EC 4.2.1.24). Catalysed by porphobilinogen synthase: hemB (HH195_05590).
(4) Porphobilinogen <=> Hydroxymethylbilane. 4 Porphobilinogen + H2O <=> Hydroxymethylbilane + 4 Ammonia (R00084, EC 2.5.1.61). Catalysed by hydroxymethylbilane synthase: hemC (HH195_05600).
(5) Hydroxymethylbilane <=> Uroporphyrinogen III. Hydroxymethylbilane <=> Uroporphyrinogen III + H2O (R03165, EC 4.2.1.75). Catalysed by uroporphyrinogen III methyltransferase / synthase: cobA.
(6) Uroporphyrinogen III <=> Precorrin 2. Reaction R03194 (cobA), as in step 1 of module M00924.
(7) Precorrin 2 <=> Sirohydrochlorin. Reaction R03947 (HH195_04230), as in step 2 of module M00924.
(8) Sirohydrochlorin <=> Siroheme. Reaction R02864. No gene is listed for this step.

Cobalamin biosynthesis, aerobic, uroporphyrinogen III => precorrin 2 => cobyrinate a,c-diamide (module M00925, partly present)
(1) Uroporphyrinogen III <=> Precorrin 2. Reaction R03194 (cobA), as in step 1 of module M00924.
(2) Precorrin 2 <=> Precorrin 3A. S-Adenosyl-L-methionine + Precorrin 2 <=> S-Adenosyl-L-homocysteine + Precorrin 3A + H+ (R03948, EC 2.1.1.130). Catalysed by precorrin-2/cobalt-factor-2 C20-methyltransferase: HH195_00225.
(3) Precorrin 3A <=> Precorrin 3B. Reaction R05217. No gene is listed for this step.
(4) Precorrin 3B <=> Precorrin 4. S-Adenosyl-L-methionine + Precorrin 3B <=> S-Adenosyl-L-homocysteine + Precorrin 4 (R05180, EC 2.1.1.131). Catalysed by precorrin-3B C17-methyltransferase / cobalt-factor III methyltransferase: cobJ.
(5) Precorrin 4 <=> Precorrin 5. S-Adenosyl-L-methionine + Precorrin 4 <=> S-Adenosyl-L-homocysteine + Precorrin 5 (R05181, EC 2.1.1.133). Catalysed by precorrin-4/cobalt-precorrin-4 C11-methyltransferase: cobM.
(6) Precorrin 5 <=> Precorrin 6X. Reaction R05219. No gene is listed for this step.
(7) Precorrin 6X <=> Precorrin 6Y. Precorrin 6Y + NADP+ <=> Precorrin 6X + NADPH + H+ (R05150, EC 1.3.1.54). Catalysed by precorrin-6A/cobalt-precorrin-6A reductase: HH195_00245.
(8) Precorrin 6Y <=> Precorrin 8X. Reaction R05149. No gene is listed for this step.
(9) Precorrin 8X <=> Hydrogenobyrinate (R05177, EC 5.4.99.61). Catalysed by precorrin-8X/cobalt-precorrin-8 methylmutase: HH195_00205.
(10) Hydrogenobyrinate <=> Hydrogenobyrinate a,c diamide. Hydrogenobyrinate + 2 L-Glutamine + 2 ATP + 2 H2O <=> Hydrogenobyrinate a,c diamide + 2 Orthophosphate + 2 L-Glutamate + 2 ADP (R05224, EC 6.3.5.9). Catalysed by cobyrinic acid a,c-diamide synthase: HH195_00200.
(11) Hydrogenobyrinate a,c diamide <=> Cob(II)yrinate a,c diamide. Reaction R05227. No gene is listed for this step.

Shikimate pathway, phosphoenolpyruvate + erythrose-4P => chorismate (module M00022, partly present)
(1) Phosphoenolpyruvate + D-Erythrose 4-phosphate <=> 2-Dehydro-3-deoxy-D-arabino-heptonate 7-phosphate. Phosphoenolpyruvate + D-Erythrose 4-phosphate + H2O <=> 2-Dehydro-3-deoxy-D-arabino-heptonate 7-phosphate + Orthophosphate (R01826, EC 2.5.1.54). Catalysed by 3-deoxy-7-phosphoheptulonate synthase: aroF (HH195_02410).
(2) 2-Dehydro-3-deoxy-D-arabino-heptonate 7-phosphate <=> 3-Dehydroquinate. 2-Dehydro-3-deoxy-D-arabino-heptonate 7-phosphate <=> 3-Dehydroquinate + Orthophosphate (R03083, EC 4.2.3.4). Catalysed by 3-dehydroquinate synthase: HH195_02415.
(3) 3-Dehydroquinate <=> 3-Dehydroshikimate. 3-Dehydroquinate <=> 3-Dehydroshikimate + H2O (R03084, EC 4.2.1.10). Catalysed by 3-dehydroquinate dehydratase I: HH195_03020.
(4) 3-Dehydroshikimate <=> Shikimate. Reaction R02413. No gene is listed for this step.
(5) Shikimate <=> Shikimate 3-phosphate. ATP + Shikimate <=> ADP + Shikimate 3-phosphate (R02412, EC 2.7.1.71). Catalysed by shikimate kinase: HH195_02440.
(6) Shikimate 3-phosphate <=> 5-O-(1-Carboxyvinyl)-3-phosphoshikimate. Phosphoenolpyruvate + Shikimate 3-phosphate <=> Orthophosphate + 5-O-(1-Carboxyvinyl)-3-phosphoshikimate (R03460, EC 2.5.1.19). Catalysed by 3-phosphoshikimate 1-carboxyvinyltransferase: aroA (HH195_02420).
(7) 5-O-(1-Carboxyvinyl)-3-phosphoshikimate <=> Chorismate. 5-O-(1-Carboxyvinyl)-3-phosphoshikimate <=> Chorismate + Orthophosphate (R01714, EC 4.2.3.5). Catalysed by chorismate synthase: aroC (HH195_02425).

Thiamine biosynthesis, prokaryotes, AIR (+ DXP/tyrosine) => TMP/TPP (module M00127, partly present)
(1) Sulfur-carrier protein <=> Adenylyl-[sulfur-carrier protein]. Sulfur-carrier protein + ATP <=> Adenylyl-[sulfur-carrier protein] + Diphosphate (R07459, EC 2.7.7.73). Catalysed by sulfur carrier protein ThiS adenylyltransferase: thiF (HH195_05675).
(2) Adenylyl-[sulfur-carrier protein] <=> Thiocarboxy-[sulfur-carrier protein]. [Enzyme]-S-sulfanylcysteine + Adenylyl-[sulfur-carrier protein] + Reduced acceptor <=> AMP + Thiocarboxy-[sulfur-carrier protein] + [Enzyme]-cysteine + Acceptor (R07461, EC 2.8.1.4). Catalysed by tRNA uracil 4-sulfurtransferase: thiI (HH195_06500).
(3) New starting compound: L-Tyrosine <=> Iminoglycine. L-Tyrosine + S-Adenosyl-L-methionine + Reduced acceptor <=> Iminoglycine + 4-Cresol + 5'-Deoxyadenosine + L-Methionine + Acceptor (R10246, EC 4.1.99.19). Catalysed by 2-iminoacetate synthase: thiH (HH195_05665), hydG (HH195_05695).
(4) 1-Deoxy-D-xylulose 5-phosphate + Iminoglycine + Thiocarboxy-[sulfur-carrier protein] <=> 2-[(2R,5Z)-2-Carboxy-4-methylthiazol-5(2H)-ylidene]ethyl phosphate. 1-Deoxy-D-xylulose 5-phosphate + Iminoglycine + Thiocarboxy-[sulfur-carrier protein] <=> 2-[(2R,5Z)-2-Carboxy-4-methylthiazol-5(2H)-ylidene]ethyl phosphate + Sulfur-carrier protein + 2 H2O (R10247, EC 2.8.1.10). Catalysed by thiazole synthase: HH195_05670.
(5) 2-[(2R,5Z)-2-Carboxy-4-methylthiazol-5(2H)-ylidene]ethyl phosphate <=> 2-(2-Carboxy-4-methylthiazol-5-yl)ethyl phosphate. Reaction R09977. No gene is listed for this step.
(6) New starting compound: Aminoimidazole ribotide <=> 4-Amino-2-methyl-5-(phosphooxymethyl)pyrimidine. Aminoimidazole ribotide + S-Adenosyl-L-methionine <=> 4-Amino-2-methyl-5-(phosphooxymethyl)pyrimidine + 5'-Deoxyadenosine + L-Methionine + Formate + CO (R03472, EC 4.1.99.17). Catalysed by phosphomethylpyrimidine synthase: thiC (HH195_05655).
(7) 4-Amino-2-methyl-5-(phosphooxymethyl)pyrimidine <=> 4-Amino-5-hydroxymethyl-2-methylpyrimidine diphosphate. ATP + 4-Amino-2-methyl-5-(phosphooxymethyl)pyrimidine <=> ADP + 4-Amino-5-hydroxymethyl-2-methylpyrimidine diphosphate (R04509, EC 2.7.4.7). Catalysed by hydroxymethylpyrimidine/phosphomethylpyrimidine kinase: thiD (HH195_05650).
(8) 4-Amino-5-hydroxymethyl-2-methylpyrimidine diphosphate + 2-(2-Carboxy-4-methylthiazol-5-yl)ethyl phosphate <=> Thiamin monophosphate. Reaction R10712. No gene is listed for this step.
(9) Thiamin monophosphate <=> Thiamin diphosphate. Reaction R00617. No gene is listed for this step.

De novo pyrimidine biosynthesis, glutamine (+ PRPP) => UMP (module M00051, partly present)
(1) L-Glutamine <=> Carbamoyl phosphate. 2 ATP + L-Glutamine + HCO3- + H2O <=> 2 ADP + Orthophosphate + L-Glutamate + Carbamoyl phosphate (R00575, EC 6.3.5.5). Catalysed by carbamoyl-phosphate synthase large subunit: carB (HH195_10425); carbamoyl-phosphate synthase small subunit: carA (HH195_10430).
(2) Carbamoyl phosphate <=> N-Carbamoyl-L-aspartate. Carbamoyl phosphate + L-Aspartate <=> Orthophosphate + N-Carbamoyl-L-aspartate (R01397, EC 2.1.3.2). Catalysed by aspartate carbamoyltransferase catalytic subunit: pyrB (HH195_04020).
(3) N-Carbamoyl-L-aspartate <=> (S)-Dihydroorotate. (S)-Dihydroorotate + H2O <=> N-Carbamoyl-L-aspartate (R01993, EC 3.5.2.3). Catalysed by dihydroorotase: HH195_04025.
(4) (S)-Dihydroorotate <=> Orotate. (S)-Dihydroorotate + NAD+ <=> Orotate + H+ + NADH (R01869, EC 1.3.1.14). Catalysed by dihydroorotate dehydrogenase electron transfer subunit: HH195_04035; dihydroorotate dehydrogenase (NAD+) catalytic subunit: HH195_04040.
(5) Orotate + 5-Phospho-alpha-D-ribose 1-diphosphate <=> Orotidine 5'-phosphate. Orotidine 5'-phosphate + Diphosphate <=> Orotate + 5-Phospho-alpha-D-ribose 1-diphosphate (R01870, EC 2.4.2.10). Catalysed by orotate phosphoribosyltransferase: HH195_04045.
(6) Orotidine 5'-phosphate <=> UMP. Orotidine 5'-phosphate <=> UMP + CO2 (R00965, EC 4.1.1.23). Catalysed by orotidine-5'-phosphate decarboxylase: pyrF (HH195_04030).

Reductive acetyl-CoA pathway (Wood-Ljungdahl pathway) (module M00377, partly present)
(1) CO2 <=> CO. CO + H2O + 2 Oxidized ferredoxin <=> CO2 + 2 Reduced ferredoxin + 2 H+ (R07157, EC 1.2.7.4). Catalysed by anaerobic carbon-monoxide dehydrogenase iron sulfur subunit: HH195_10475, HH195_10495; anaerobic carbon-monoxide dehydrogenase catalytic subunit: cooS (HH195_01185).
(2) From the substrate of step 1: CO2 <=> Formate. CO2 + Hydrogen <=> Formate (R12754, EC 1.17.98.5). Catalysed by formate dehydrogenase (hydrogenase) / hydrogen-dependent carbon dioxide reductase: fdhF (HH195_05570); iron hydrogenase HydA2: HH195_05555.
(3) Formate + Tetrahydrofolate <=> 10-Formyltetrahydrofolate. Reaction R00943 (HH195_10040), as in step 4 of module M00140.
(4) 10-Formyltetrahydrofolate <=> 5,10-Methenyltetrahydrofolate. Reaction R01655 (HH195_07320, HH195_07540), as in step 3 of module M00140.
(5) 5,10-Methenyltetrahydrofolate <=> 5,10-Methylenetetrahydrofolate. Reaction R01220 (HH195_07320), as in step 2 of module M00140.
(6) 5,10-Methylenetetrahydrofolate <=> 5-Methyltetrahydrofolate. 5-Methyltetrahydrofolate + NAD+ <=> 5,10-Methylenetetrahydrofolate + NADH + H+ (R07168, EC 1.5.1.54). Catalysed by methylenetetrahydrofolate reductase (NADH): metF (HH195_06525).
(7) CO + 5-Methyltetrahydrofolate => Tetrahydrofolate + Acetyl-CoA. Reaction R02289 then R08433 or R10243. No gene is listed for this step.

Pimeloyl-ACP biosynthesis, BioC-BioH pathway, malonyl-ACP => pimeloyl-ACP (module M00572, partly present)
(1) Malonyl-[acyl-carrier protein] <=> Malonyl-[acp] methyl ester. Reaction R09543. No gene is listed for this step.
(2) Malonyl-[acp] methyl ester <=> 3-Ketoglutaryl-[acp] methyl ester. Malonyl-[acp] methyl ester + Malonyl-[acyl-carrier protein] <=> 3-Ketoglutaryl-[acp] methyl ester + CO2 + Acyl-carrier protein (R10115, EC 2.3.1.179). Catalysed by 3-oxoacyl-[acyl-carrier-protein] synthase II: fabF.
(3) 3-Ketoglutaryl-[acp] methyl ester <=> 3-Hydroxyglutaryl-[acp] methyl ester. 3-Ketoglutaryl-[acp] methyl ester + NADPH + H+ <=> 3-Hydroxyglutaryl-[acp] methyl ester + NADP+ (R10116, EC 1.1.1.100). Catalysed by 3-oxoacyl-[acyl-carrier protein] reductase: fabG, HH195_07900.
(4) 3-Hydroxyglutaryl-[acp] methyl ester <=> Enoylglutaryl-[acp] methyl ester. 3-Hydroxyglutaryl-[acp] methyl ester <=> Enoylglutaryl-[acp] methyl ester + H2O (R10117, EC 4.2.1.59). Catalysed by 3-hydroxyacyl-[acyl-carrier-protein] dehydratase: fabZ.
(5) Enoylglutaryl-[acp] methyl ester <=> Glutaryl-[acp] methyl ester. Reaction R10118. No gene is listed for this step.
(6) Glutaryl-[acp] methyl ester <=> 3-Ketopimeloyl-[acp] methyl ester. Glutaryl-[acp] methyl ester + Malonyl-[acyl-carrier protein] <=> 3-Ketopimeloyl-[acp] methyl ester + CO2 + Acyl-carrier protein (R10119, EC 2.3.1.179). Catalysed by 3-oxoacyl-[acyl-carrier-protein] synthase II: fabF.
(7) 3-Ketopimeloyl-[acp] methyl ester <=> 3-Hydroxypimeloyl-[acp] methyl ester. 3-Ketopimeloyl-[acp] methyl ester + NADPH + H+ <=> 3-Hydroxypimeloyl-[acp] methyl ester + NADP+ (R10120, EC 1.1.1.100). Catalysed by 3-oxoacyl-[acyl-carrier protein] reductase: fabG, HH195_07900.
(8) 3-Hydroxypimeloyl-[acp] methyl ester <=> Enoylpimeloyl-[acp] methyl ester. 3-Hydroxypimeloyl-[acp] methyl ester <=> Enoylpimeloyl-[acp] methyl ester + H2O (R10121, EC 4.2.1.59). Catalysed by 3-hydroxyacyl-[acyl-carrier-protein] dehydratase: fabZ.
(9) Enoylpimeloyl-[acp] methyl ester <=> Pimeloyl-[acyl-carrier protein] methyl ester. Reaction R10122. No gene is listed for this step.
(10) Pimeloyl-[acyl-carrier protein] methyl ester <=> Pimeloyl-[acyl-carrier protein]. Reaction R09725. No gene is listed for this step.

Deoxyribonucleotide biosynthesis, ADP/GDP/CDP/UDP => dATP/dGTP/dCTP/dUTP (module M00053, partly present)
(1) ADP <=> dADP. Reaction R02017. No gene is listed for this step.
(2) dADP <=> dATP. ATP + dADP <=> ADP + dATP (R01137, EC 2.7.4.6). Catalysed by nucleoside-diphosphate kinase: ndk.
(3) New starting compound: GDP <=> dGDP. Reaction R02019. No gene is listed for this step.
(4) dGDP <=> dGTP. ATP + dGDP <=> ADP + dGTP (R01857, EC 2.7.4.6). Catalysed by nucleoside-diphosphate kinase: ndk.
(5) New starting compound: CDP <=> dCDP. Reaction R02024. No gene is listed for this step.
(6) dCDP <=> dCTP. ATP + dCDP <=> ADP + dCTP (R02326, EC 2.7.4.6). Catalysed by nucleoside-diphosphate kinase: ndk.
(7) New starting compound: UDP <=> dUDP. Reaction R02018. No gene is listed for this step.
(8) dUDP <=> dUTP. ATP + dUDP <=> ADP + dUTP (R02331, EC 2.7.4.6). Catalysed by nucleoside-diphosphate kinase: ndk.

Glucuronate degradation, glucuronate => pyruvate + glyceraldehyde-3P (module M00061, partly present)
(1) D-Glucuronate <=> D-Fructuronate (R01482, EC 5.3.1.12). Catalysed by glucuronate isomerase: uxaC.
(2) D-Fructuronate <=> D-Mannonate. Reaction R02454. No gene is listed for this step.
(3) D-Mannonate <=> 2-Dehydro-3-deoxy-D-gluconate. D-Mannonate <=> 2-Dehydro-3-deoxy-D-gluconate + H2O (R05606, EC 4.2.1.8). Catalysed by mannonate dehydratase: uxuA (HH195_00955).
(4) 2-Dehydro-3-deoxy-D-gluconate <=> 2-Dehydro-3-deoxy-6-phospho-D-gluconate. Reaction R01541 (HH195_09295), as in step 4 of module M00631.
(5) 2-Dehydro-3-deoxy-6-phospho-D-gluconate <=> Pyruvate + D-Glyceraldehyde 3-phosphate. Reaction R05605 (HH195_09300), as in step 5 of module M00631.

Pantothenate biosynthesis, valine/L-aspartate => pantothenate (module M00119, partly present)
(1) L-Valine <=> 3-Methyl-2-oxobutanoic acid. L-Valine + 2-Oxoglutarate <=> 3-Methyl-2-oxobutanoic acid + L-Glutamate (R01214, EC 2.6.1.42). Catalysed by branched-chain amino acid aminotransferase: HH195_05730.
(2) 3-Methyl-2-oxobutanoic acid <=> 2-Dehydropantoate. 5,10-Methylenetetrahydrofolate + 3-Methyl-2-oxobutanoic acid + H2O <=> Tetrahydrofolate + 2-Dehydropantoate (R01226, EC 2.1.2.11). Catalysed by 3-methyl-2-oxobutanoate hydroxymethyltransferase: panB (HH195_00090).
(3) 2-Dehydropantoate <=> (R)-Pantoate. Reaction R02472. No gene is listed for this step.
(4) New starting compound: L-Aspartate <=> beta-Alanine. L-Aspartate <=> beta-Alanine + CO2 (R00489, EC 4.1.1.11). Catalysed by aspartate 1-decarboxylase: HH195_00100.
(5) (R)-Pantoate + beta-Alanine <=> Pantothenate. ATP + (R)-Pantoate + beta-Alanine <=> AMP + Diphosphate + Pantothenate (R02473, EC 6.3.2.1). Catalysed by pantoate--beta-alanine ligase: HH195_00095.

Ascorbate degradation, ascorbate => D-xylulose-5P (module M00550, partly present)
(1) Ascorbate <=> L-Ascorbate 6-phosphate. Protein N(pi)-phospho-L-histidine + Ascorbate <=> Protein histidine + L-Ascorbate 6-phosphate (R07671, EC 2.7.1.194). Catalysed by ascorbate PTS system EIIA or EIIAB component: HH195_01580; ascorbate PTS system EIIB component: HH195_01590; ascorbate PTS system EIIC component: HH195_01585.
(2) L-Ascorbate 6-phosphate <=> 3-Dehydro-L-gulonate 6-phosphate. L-Ascorbate 6-phosphate + H2O <=> 3-Dehydro-L-gulonate 6-phosphate (R07677, EC 3.1.1.-). Catalysed by L-ascorbate 6-phosphate lactonase: ulaG (HH195_01575).
(3) 3-Dehydro-L-gulonate 6-phosphate <=> L-Xylulose 5-phosphate. Reaction R07125. No gene is listed for this step.
(4) L-Xylulose 5-phosphate <=> L-Ribulose 5-phosphate. L-Ribulose 5-phosphate <=> L-Xylulose 5-phosphate (R03244, EC 5.1.3.22). Catalysed by L-ribulose-5-phosphate 3-epimerase: HH195_01610.
(5) L-Ribulose 5-phosphate <=> D-Xylulose 5-phosphate (R05850, EC 5.1.3.4). Catalysed by L-ribulose-5-phosphate 4-epimerase: araD (HH195_01605).

Molybdenum cofactor biosynthesis, GTP => molybdenum cofactor (module M00880, partly present)
(1) GTP <=> (8S)-3',8-Cyclo-7,8-dihydroguanosine 5'-triphosphate. GTP + S-Adenosyl-L-methionine + Reduced acceptor <=> (8S)-3',8-Cyclo-7,8-dihydroguanosine 5'-triphosphate + 5'-Deoxyadenosine + L-Methionine + Acceptor (R09394, EC 4.1.99.22). Catalysed by GTP 3',8-cyclase: moaA (HH195_05545).
(2) (8S)-3',8-Cyclo-7,8-dihydroguanosine 5'-triphosphate <=> Precursor Z. (8S)-3',8-Cyclo-7,8-dihydroguanosine 5'-triphosphate + H2O <=> Precursor Z + Diphosphate (R11372, EC 4.6.1.17). Catalysed by cyclic pyranopterin monophosphate synthase: moaC (HH195_10445).
(3) Precursor Z <=> Molybdopterin. Reaction R09395. No gene is listed for this step.
(4) Molybdopterin <=> Adenylated molybdopterin. ATP + Molybdopterin <=> Diphosphate + Adenylated molybdopterin (R09726, EC 2.7.7.75). Catalysed by molybdopterin adenylyltransferase: HH195_10455.
(5) Adenylated molybdopterin <=> Molybdoenzyme molybdenum cofactor. Adenylated molybdopterin + Molybdate <=> Molybdoenzyme molybdenum cofactor + AMP + H2O (R09735, EC 2.10.1.1). Catalysed by molybdopterin molybdotransferase: HH195_10470.

Pyrimidine deoxyribonucleotide biosynthesis, UDP => dTTP (module M00938, partly present)
(1) UDP <=> dUDP. Reaction R02018. No gene is listed for this step.
(2) dUDP <=> dUTP. Reaction R02331 (ndk), as in step 8 of module M00053.
(3) dUTP <=> dUMP. dUTP + H2O <=> dUMP + Diphosphate (R02100, EC 3.6.1.23). Catalysed by dUTP diphosphatase: HH195_04090.
(4) dUMP <=> dTMP. 5,10-Methylenetetrahydrofolate + dUMP + NADPH + H+ <=> Tetrahydrofolate + dTMP + NADP+ (R06613, EC 2.1.1.148). Catalysed by thymidylate synthase (FAD): HH195_09855.
(5) dTMP <=> dTDP. Reaction R02094. No gene is listed for this step.
(6) dTDP <=> dTTP. ATP + dTDP <=> ADP + dTTP (R02093, EC 2.7.4.6). Catalysed by nucleoside-diphosphate kinase: ndk.

Tyrosine biosynthesis, chorismate => HPP => tyrosine (module M00025, partly present)
(1) Chorismate <=> Prephenate (R01715, EC 5.4.99.5). Catalysed by chorismate mutase: HH195_02430; chorismate mutase: HH195_06510.
(2) Prephenate <=> 3-(4-Hydroxyphenyl)pyruvate. Prephenate + NAD+ <=> 3-(4-Hydroxyphenyl)pyruvate + CO2 + NADH + H+ (R01728, EC 1.3.1.12). Catalysed by prephenate dehydrogenase: HH195_02295.
(3) 3-(4-Hydroxyphenyl)pyruvate <=> L-Tyrosine. L-Tyrosine + 2-Oxoglutarate <=> 3-(4-Hydroxyphenyl)pyruvate + L-Glutamate (R00734, EC 2.6.1.1). Catalysed by aspartate aminotransferase: HH195_06645.

C10-C20 isoprenoid biosynthesis, bacteria (module M00364, partly present)
(1) Dimethylallyl diphosphate + Isopentenyl diphosphate <=> Geranyl diphosphate. Dimethylallyl diphosphate + Isopentenyl diphosphate <=> Diphosphate + Geranyl diphosphate (R01658, EC 2.5.1.1). Catalysed by geranylgeranyl diphosphate synthase, type II: HH195_07305.
(2) Geranyl diphosphate + Isopentenyl diphosphate <=> trans,trans-Farnesyl diphosphate. Geranyl diphosphate + Isopentenyl diphosphate <=> Diphosphate + trans,trans-Farnesyl diphosphate (R02003, EC 2.5.1.10). Catalysed by geranylgeranyl diphosphate synthase, type II: HH195_07305.
(3) trans,trans-Farnesyl diphosphate + Isopentenyl diphosphate <=> Geranylgeranyl diphosphate. trans,trans-Farnesyl diphosphate + Isopentenyl diphosphate <=> Diphosphate + Geranylgeranyl diphosphate (R02061, EC 2.5.1.29). Catalysed by geranylgeranyl diphosphate synthase, type II: HH195_07305.

Cysteine biosynthesis, methionine => cysteine (module M00609, partly present)
(1) L-Methionine <=> S-Adenosyl-L-methionine. Orthophosphate + Diphosphate + S-Adenosyl-L-methionine <=> ATP + L-Methionine + H2O (R00177, EC 2.5.1.6). Catalysed by S-adenosylmethionine synthetase: HH195_08775.
(2) S-Adenosyl-L-methionine <=> S-Adenosyl-L-homocysteine. Reaction R10404. No gene is listed for this step.
(3) S-Adenosyl-L-homocysteine <=> S-Ribosyl-L-homocysteine. S-Adenosyl-L-homocysteine + H2O <=> S-Ribosyl-L-homocysteine + Adenine (R00194, EC 3.2.2.9). Catalysed by adenosylhomocysteine nucleosidase: HH195_00435.
(4) S-Ribosyl-L-homocysteine <=> L-Homocysteine. S-Ribosyl-L-homocysteine <=> (S)-4,5-Dihydroxypentane-2,3-dione + L-Homocysteine (R01291, EC 4.4.1.21). Catalysed by S-ribosylhomocysteine lyase: HH195_01330, HH195_10760.
(5) L-Homocysteine <=> L-Cystathionine. Reaction R10305. No gene is listed for this step.
(6) L-Cystathionine <=> L-Cysteine. Reaction R01001. No gene is listed for this step.

Serine biosynthesis, glycerate-3P => serine (module M00020, partly present)
(1) 3-Phospho-D-glycerate <=> 3-Phosphonooxypyruvate. 3-Phospho-D-glycerate + NAD+ <=> 3-Phosphonooxypyruvate + NADH + H+ (R01513, EC 1.1.1.95). Catalysed by D-3-phosphoglycerate dehydrogenase / 2-oxoglutarate reductase: HH195_00425.
(2) 3-Phosphonooxypyruvate <=> O-Phospho-L-serine. Reaction R04173. No gene is listed for this step.
(3) O-Phospho-L-serine <=> L-Serine. O-Phospho-L-serine + H2O <=> L-Serine + Orthophosphate (R00582, EC 3.1.3.3). Catalysed by phosphoserine phosphatase: HH195_04530.

Polyamine biosynthesis, arginine => agmatine => putrescine => spermidine (module M00133, partly present)
(1) L-Arginine <=> Agmatine. Reaction R00566. No gene is listed for this step.
(2) Agmatine <=> Putrescine. Reaction R01157. No gene is listed for this step.
(3) New starting compound: S-Adenosyl-L-methionine <=> S-Adenosylmethioninamine. S-Adenosyl-L-methionine + H+ <=> S-Adenosylmethioninamine + CO2 (R00178, EC 4.1.1.50). Catalysed by S-adenosylmethionine decarboxylase: HH195_02460.
(4) S-Adenosylmethioninamine + Putrescine <=> Spermidine. S-Adenosylmethioninamine + Putrescine <=> 5'-Methylthioadenosine + Spermidine (R01920, EC 2.5.1.16). Catalysed by spermidine synthase: speE (HH195_02465).

C4-dicarboxylic acid cycle, NADP - malic enzyme type (module M00172, partly present)
(1) Phosphoenolpyruvate <=> Oxaloacetate. Orthophosphate + Oxaloacetate <=> H2O + Phosphoenolpyruvate + CO2 (R00345, EC 4.1.1.31). Catalysed by phosphoenolpyruvate carboxylase: HH195_04320.
(2) Oxaloacetate <=> (S)-Malate. Reaction R00343. No gene is listed for this step.
(3) (S)-Malate <=> Pyruvate + CO2. Reaction R00216. No gene is listed for this step.
(4) Pyruvate <=> Phosphoenolpyruvate. ATP + Pyruvate + Orthophosphate <=> AMP + Phosphoenolpyruvate + Diphosphate (R00206, EC 2.7.9.1). Catalysed by pyruvate, orthophosphate dikinase: HH195_08165.

Guanine ribonucleotide degradation, GMP => Urate (module M00959, partly present)
(1) GMP <=> Guanosine. Reaction R01227. No gene is listed for this step.
(2) Guanosine <=> Guanine. Guanosine + Orthophosphate <=> Guanine + alpha-D-Ribose 1-phosphate (R02147, EC 2.4.2.1). Catalysed by purine-nucleoside phosphorylase: HH195_10180; purine-nucleoside phosphorylase: deoD (HH195_06420); purine-nucleoside/S-methyl-5'-thioadenosine phosphorylase / adenosine deaminase: pgeF (HH195_07080).
(3) Guanine <=> Xanthine. Guanine + H2O <=> Xanthine + Ammonia (R01676, EC 3.5.4.3). Catalysed by guanine deaminase: HH195_02320.
(4) Xanthine <=> Urate. Reaction R02103 or R02107. No gene is listed for this step.

GDP-Man biosynthesis, Fru-6P => GDP-Man (module M01000, partly present)
(1) D-Fructose 6-phosphate <=> D-Mannose 6-phosphate. D-Mannose 6-phosphate <=> D-Fructose 6-phosphate (R00772, EC 5.3.1.8). Catalysed by mannose-6-phosphate isomerase: HH195_10940.
(2) D-Mannose 6-phosphate <=> D-Mannose 1-phosphate. Reaction R01818. No gene is listed for this step.
